EMBL GEMs Sphingomonas paucimobilis NBRC 13935: Murein Recycling
Organism: Sphingomonas paucimobilis NBRC 13935
27 reactions and 16 genes.
The model file names no subsystems; reactions are grouped by the subsystem or pathway that their identifiers have in BiGG, VMH, KEGG or MetaCyc, so a group may be only a fragment of its pathway.

reaction | equation | compartment | EC | gene rule | PMID
MDDEP4pp: Murein D,D-endopeptidase (murein4px4px4p) (periplasm) | H2O + Three disacharide linked murein units (tetrapeptide crosslinked tetrapeptide (A2pm->D-ala) & tetrapeptide corsslinked tetrapeptide (A2pm->D-ala)) (middle of chain) -> Three disacharide linked murein units (tetrapeptide crosslinked tetrapeptide (A2pm->D-ala), one uncrosslinked tetrapaptide) (middle of chain) | periplasm | - | - | -
MLTGY4pp: Murein lytic transglycosylase (murein4px4p4p) (periplasm) | Three disacharide linked murein units (tetrapeptide crosslinked tetrapeptide (A2pm->D-ala), one uncrosslinked tetrapaptide) (middle of chain) -> N-Acetyl-D-glucosamine(anhydrous)N-Acetylmuramyl-tetrapeptide + Two disacharide linked murein units, tetrapeptide corsslinked tetrapeptide (A2pm->D-ala) (middle of chain) | periplasm | - | I6G65_RS18000 or I6G65_RS00520 or WP_037568166.1 or I6G65_RS15585 | -
AGM4PApp: N-Acetyl-D-glucosamine(anhydrous)N-Acetylmuramyl-tetrapeptide amidase (periplasm) | N-Acetyl-D-glucosamine(anhydrous)N-Acetylmuramyl-tetrapeptide + H2O -> L-alanine-D-glutamate-meso-2,6-diaminoheptanedioate-D-alanine + N-Acetyl-D-glucosamine(anhydrous)N-Acetylmuramic acid | periplasm | - | I6G65_RS07480 | -
4PEPTabcpp: Tetrapeptide (LalaDgluMdapDala) transport via ABC system (periplasm) | ATP [cytosol] + H2O [cytosol] + L-alanine-D-glutamate-meso-2,6-diaminoheptanedioate-D-alanine [periplasm] -> L-alanine-D-glutamate-meso-2,6-diaminoheptanedioate-D-alanine [cytosol] + ADP [cytosol] + H+ [cytosol] + Phosphate [cytosol] | several | - | - | -
4PCP: Tetrapeptide L,D-carboxypeptidase | L-alanine-D-glutamate-meso-2,6-diaminoheptanedioate-D-alanine + H2O -> L-alanine-D-glutamate-meso-2,6-diaminoheptanedioate + D-Alanine | cytosol | - | WP_082052441.1 | -
UM3PL: UDP-N-acetylmuramate:L-alanyl-gamma-D-glutamyl-meso-diaminopimelate ligase | L-alanine-D-glutamate-meso-2,6-diaminoheptanedioate + ATP + UDP-N-acetylmuramate -> ADP + H+ + Phosphate + UDP-N-acetylmuramoyl-L-alanyl-D-gamma-glutamyl-meso-2,6-diaminopimelate | cytosol | - | - | -
AGMt2pp: GlcNAc-anhMurNAc transport in via proton symport (periplasm) | N-Acetyl-D-glucosamine(anhydrous)N-Acetylmuramic acid [periplasm] + H+ [periplasm] -> N-Acetyl-D-glucosamine(anhydrous)N-Acetylmuramic acid [cytosol] + H+ [cytosol] | several | - | I6G65_RS19040 | -
AGMH: N-Acetyl-D-glucosamine(anhydrous)N-Acetylmuramyl beta -1,4-N-acetylglucosaminidase | N-Acetyl-D-glucosamine(anhydrous)N-Acetylmuramic acid + H2O -> N-Acetyl-D-glucosamine + 1,6-anhydrous-N-Acetylmuramate | cytosol | - | I6G65_RS03200 or nagZ | -
ACGAMK: N-acetylglucosamine kinase | N-Acetyl-D-glucosamine + ATP -> N-Acetyl-D-glucosamine 6-phosphate + ADP + H+ | cytosol | 2.7.1.59 | - | -
ANHMK: 1,6-anhydrous-N-Acetylmuramate kinase | 1,6-anhydrous-N-Acetylmuramate + ATP + H2O -> N-acetylmuramate 6-phosphate + ADP + H+ | cytosol | - | I6G65_RS02825 | -
AGM4Pt2pp: GlcNAc-anhMurNAc tetrapeptide transport in via proton symport (periplasm) | N-Acetyl-D-glucosamine(anhydrous)N-Acetylmuramyl-tetrapeptide [periplasm] + H+ [periplasm] -> N-Acetyl-D-glucosamine(anhydrous)N-Acetylmuramyl-tetrapeptide [cytosol] + H+ [cytosol] | several | - | I6G65_RS19040 | -
AGM4PA: N-Acetyl-D-glucosamine(anhydrous)N-Acetylmuramyl-tetrapeptide amidase | N-Acetyl-D-glucosamine(anhydrous)N-Acetylmuramyl-tetrapeptide + H2O -> L-alanine-D-glutamate-meso-2,6-diaminoheptanedioate-D-alanine + N-Acetyl-D-glucosamine(anhydrous)N-Acetylmuramic acid | cytosol | - | I6G65_RS03745 | -
AGM4PCP: N-Acetyl-D-glucosamine(anhydrous)N-Acetylmuramyl-tetrapeptide L,D-carboxypeptidase | N-Acetyl-D-glucosamine(anhydrous)N-Acetylmuramyl-tetrapeptide + H2O -> D-Alanine + N-Acetyl-D-glucosamine(anhydrous)N-Acetylmuramyl-tripeptide | cytosol | - | WP_082052441.1 | -
AGM3PA: N-Acetyl-D-glucosamine(anhydrous)N-Acetylmuramyl-tripeptide amidase | N-Acetyl-D-glucosamine(anhydrous)N-Acetylmuramyl-tripeptide + H2O -> L-alanine-D-glutamate-meso-2,6-diaminoheptanedioate + N-Acetyl-D-glucosamine(anhydrous)N-Acetylmuramic acid | cytosol | - | I6G65_RS03745 | -
AGM3PH: N-Acetyl-D-glucosamine(anhydrous)N-Acetylmuramyl-tripeptide beta -1,4-N-acetylglucosaminidase | N-Acetyl-D-glucosamine(anhydrous)N-Acetylmuramyl-tripeptide + H2O -> N-Acetyl-D-glucosamine + 1,6-anhydrous-N-Acetylmuramyl-tripeptide | cytosol | - | I6G65_RS03200 or nagZ | -
AM3PA: Anhydrous-N-Acetylmuramyl-tripeptide amidase | 1,6-anhydrous-N-Acetylmuramyl-tripeptide + H2O -> L-alanine-D-glutamate-meso-2,6-diaminoheptanedioate + 1,6-anhydrous-N-Acetylmuramate | cytosol | - | I6G65_RS03745 | -
AGM4PH: N-Acetyl-D-glucosamine(anhydrous)N-Acetylmuramyl-tetrapeptide beta -1,4-N-acetylglucosaminidase | N-Acetyl-D-glucosamine(anhydrous)N-Acetylmuramyl-tetrapeptide + H2O -> N-Acetyl-D-glucosamine + 1,6-anhydrous-N-Acetylmuramyl-tetrapeptide | cytosol | - | I6G65_RS03200 or nagZ | -
AM4PA: Anhydrous-N-Acetylmuramyl-tetrapeptide amidase | 1,6-anhydrous-N-Acetylmuramyl-tetrapeptide + H2O -> L-alanine-D-glutamate-meso-2,6-diaminoheptanedioate-D-alanine + 1,6-anhydrous-N-Acetylmuramate | cytosol | - | I6G65_RS03745 | -
AM4PCP: Anhydrous-N-Acetylmuramyl-tetrapeptide L,D-carboxypeptidase | 1,6-anhydrous-N-Acetylmuramyl-tetrapeptide + H2O -> D-Alanine + 1,6-anhydrous-N-Acetylmuramyl-tripeptide | cytosol | - | WP_082052441.1 | -
MDDEP1pp: Murein D,D-endopeptidase (murein4px4p) (periplasm) | H2O + Two disacharide linked murein units, tetrapeptide corsslinked tetrapeptide (A2pm->D-ala) (middle of chain) -> Two linked disacharide tetrapeptide murein units (uncrosslinked, middle of chain) | periplasm | - | - | -
MLTGY1pp: Murein lytic transglycosylase (murein4p4p) (periplasm) | Two linked disacharide tetrapeptide murein units (uncrosslinked, middle of chain) -> 2 N-Acetyl-D-glucosamine(anhydrous)N-Acetylmuramyl-tetrapeptide | periplasm | - | I6G65_RS18000 or I6G65_RS00520 or WP_037568166.1 or I6G65_RS15585 | -
MLDEP2pp: Murein L,D-endopeptidase (murein5px3p) (periplasm) | H2O + Two disacharide linked murein units, pentapeptide corsslinked tripeptide (A2pm->A2pm) (middle of chain) -> Two linked disacharide pentapeptide and tripeptide murein units (uncrosslinked, middle of chain) | periplasm | - | I6G65_RS04900 or I6G65_RS06210 or I6G65_RS07495 or I6G65_RS10215 or WP_082052386.1 | -
MLTGY2pp: Murein lytic transglycosylase (murein4p3p) (periplasm) | Two linked disacharide tetrapeptide and tripeptide murein units (uncrosslinked, middle of chain) -> N-Acetyl-D-glucosamine(anhydrous)N-Acetylmuramyl-tripeptide + N-Acetyl-D-glucosamine(anhydrous)N-Acetylmuramyl-tetrapeptide | periplasm | - | I6G65_RS18000 or I6G65_RS00520 or WP_037568166.1 or I6G65_RS15585 | -
AGM3PApp: N-Acetyl-D-glucosamine(anhydrous)N-Acetylmuramyl-tripeptide amidase (periplasm) | N-Acetyl-D-glucosamine(anhydrous)N-Acetylmuramyl-tripeptide + H2O -> L-alanine-D-glutamate-meso-2,6-diaminoheptanedioate + N-Acetyl-D-glucosamine(anhydrous)N-Acetylmuramic acid | periplasm | - | I6G65_RS07480 | -
3PEPTabcpp: Tripeptide (LalaDgluMdap) transport via ABC system (periplasm) | ATP [cytosol] + H2O [cytosol] + L-alanine-D-glutamate-meso-2,6-diaminoheptanedioate [periplasm] -> L-alanine-D-glutamate-meso-2,6-diaminoheptanedioate [cytosol] + ADP [cytosol] + H+ [cytosol] + Phosphate [cytosol] | several | - | - | -
AGM3Pt2pp: GlcNAc-anhMurNAc tripeptide transport in via proton symport (periplasm) | N-Acetyl-D-glucosamine(anhydrous)N-Acetylmuramyl-tripeptide [periplasm] + H+ [periplasm] -> N-Acetyl-D-glucosamine(anhydrous)N-Acetylmuramyl-tripeptide [cytosol] + H+ [cytosol] | several | - | I6G65_RS19040 | -
MLTGY3pp: Murein lytic transglycosylase (murein3p3p) (periplasm) | Two linked disacharide tripeptide murein units (uncrosslinked, middle of chain) -> 2 N-Acetyl-D-glucosamine(anhydrous)N-Acetylmuramyl-tripeptide | periplasm | - | I6G65_RS18000 or I6G65_RS00520 or WP_037568166.1 or I6G65_RS15585 | -

Genes: WP_082052441.1, I6G65_RS03745, I6G65_RS07480, I6G65_RS03200, nagZ, I6G65_RS19040, I6G65_RS02825, I6G65_RS04900, I6G65_RS06210, I6G65_RS07495, I6G65_RS10215, WP_082052386.1, I6G65_RS18000, I6G65_RS00520, WP_037568166.1, I6G65_RS15585